Fructose and mannose metabolism in an organism or community that the file does not name
Subsystem of curated_model_2017_09_19_13:24:49 (gulermalaria/iPfal17_curation), a genome-scale metabolic model of an organism or community that the file does not name. It holds 3 reactions and 4 genes.
The model file names no subsystems; reactions are grouped by the subsystem or pathway that their identifiers have in BiGG, VMH, KEGG or MetaCyc, so a group may be only a fragment of its pathway.

- GDP 4 dehydro 6 deoxy D mannose + H + Nicotinamide adenine dinucleotide phosphate reduced → GDP L fucose + Nicotinamide adenine dinucleotide phosphate in the cytoplasm. GDP-L-fucose synthase (EC 1.1.1.271), encoded by PF10_0137.
- D_Glucose + H + Nicotinamide adenine dinucleotide phosphate → Nicotinamide adenine dinucleotide phosphate reduced + D_Sorbitol in the cytoplasm. D sorbitol reductase (EC 1.1.1.19, 1.1.1.2, 1.1.1.21), encoded by MAL13P1_324.
- GTP + H + D Mannose 1 phosphate → GDP D mannose + Diphosphate in the cytoplasm. Mannose 1 phosphate guanylyltransferase (EC 2.7.7.13), encoded by PF14_0774 or PFL0675c.

Genes: PF10_0137, MAL13P1_324, PF14_0774, PFL0675c